Metabolic pathways - Polaromonas vacuolata (part 7 of 8)
KEGG pathway pvac01100
Organism: Polaromonas vacuolata (Prokaryotes > Bacteria > Betaproteobacteria > Polaromonas)
Genes are placed on KEGG's reference pathway by orthology. The organism may not use every step.

Further reactions:
* Dimethylallyl diphosphate <=> tRNA containing 6-isopentenyladenosine. Dimethylallyl diphosphate + tRNA adenine <=> Diphosphate + tRNA containing 6-isopentenyladenosine (R01122, EC 2.5.1.75). Catalysed by tRNA dimethylallyltransferase: miaA (HC248_02307).
* 3-Methyl-2-oxobutanoic acid <=> L-Valine. L-Valine + Pyruvate <=> 3-Methyl-2-oxobutanoic acid + L-Alanine (R01215, EC 2.6.1.66). Catalysed by alanine-synthesizing transaminase: alaA.
* D-Fructose <=> D-Fructose 6-phosphate. ATP + D-Fructose <=> ADP + D-Fructose 6-phosphate (R00760, EC 2.7.1.4). Catalysed by fructokinase: scrK (HC248_02068).
* D-Fructose 1-phosphate <=> Glycerone phosphate. D-Fructose 1-phosphate <=> Glycerone phosphate + D-Glyceraldehyde (R02568, EC 4.1.2.13). Catalysed by fructose-bisphosphate aldolase, class II: cbbA.
* D-Fructose 1-phosphate <=> D-Fructose 1,6-bisphosphate. ATP + D-Fructose 1-phosphate <=> ADP + D-Fructose 1,6-bisphosphate (R13203, EC 2.7.1.56). Catalysed by 1-phosphofructokinase: lacC (HC248_02516).
* D-Mannose <=> D-Mannose 6-phosphate. Protein N(pi)-phospho-L-histidine + D-Mannose <=> Protein histidine + D-Mannose 6-phosphate (R02630, EC 2.7.1.191). Catalysed by mannose PTS system EIIA component: manX (HC248_00175).
* D-Fructose <=> D-Fructose 1-phosphate. Protein N(pi)-phospho-L-histidine + D-Fructose <=> Protein histidine + D-Fructose 1-phosphate (R03232, EC 2.7.1.202). Catalysed by fructose PTS system EIIBC or EIIC component: fruA (HC248_02515).
* alpha-D-Glucose <=> beta-D-Glucose (R01602, EC 5.1.3.3). Catalysed by aldose 1-epimerase: mro.
* beta-D-Glucose <=> beta-D-Glucose 6-phosphate. ATP + beta-D-Glucose <=> ADP + beta-D-Glucose 6-phosphate (R01600, EC 2.7.1.2). Catalysed by glucokinase: glk.
* CTP <=> CMP. CTP + H2O <=> CMP + Diphosphate (R00515, EC 3.6.1.-). Catalysed by nucleoside triphosphate pyrophosphatase: yceF (HC248_00776), maf (HC248_01861).
* CMP <=> Cytidine. CMP + H2O <=> Cytidine + Orthophosphate (R00511, EC 3.1.3.5). Catalysed by 5'-nucleotidase: yhcR, HC248_02965; 5'/3'-nucleotidase: surE.
* Cytidine <=> Cytosine. Cytidine + Orthophosphate <=> Cytosine + alpha-D-Ribose 1-phosphate (R02296, EC 2.4.2.2). Catalysed by purine/pyrimidine-nucleoside phosphorylase: ppnP.
* dCTP <=> dUTP. dCTP + H2O <=> dUTP + Ammonia (R02325, EC 3.5.4.13). Catalysed by dCTP deaminase: dcd (HC248_02700).
* dUDP <=> dUMP. ATP + dUMP <=> ADP + dUDP (R02098, EC 2.7.4.9). Catalysed by dTMP kinase: tmk.
* D-Lysine <=> 6-Amino-2-oxohexanoate. D-Lysine + 2-Oxo acid <=> 6-Amino-2-oxohexanoate + D-Amino acid (R02851, EC 2.6.1.21). Catalysed by D-alanine transaminase: dat.
* L-Pipecolate <=> Delta1-Piperideine-2-carboxylate. L-Pipecolate + NAD+ <=> Delta1-Piperideine-2-carboxylate + NADH + H+ (R02201, EC 1.5.1.1). Catalysed by 1-piperideine-2-carboxylate/1-pyrroline-2-carboxylate reductase [NAD(P)H]: ocd_2.
* L-Serine <=> 5,10-Methylenetetrahydromethanopterin. L-Serine + 5,6,7,8-Tetrahydromethanopterin <=> 5,10-Methylenetetrahydromethanopterin + Glycine + H2O (R09099, EC 2.1.2.1). Catalysed by glycine hydroxymethyltransferase: glyA.
* N-Acetyl-D-glucosamine <=> N-Acetyl-alpha-D-glucosamine 1-phosphate. N-Acetyl-D-glucosamine + ATP <=> N-Acetyl-alpha-D-glucosamine 1-phosphate + ADP (R08968, EC 2.7.1.162, 2.7.1.-). Catalysed by N-acetylmuramate 1-kinase: amgK.
* Chitobiose <=> N-Acetyl-D-glucosamine. Chitobiose + H2O <=> 2 N-Acetyl-D-glucosamine (R00022, EC 3.2.1.52). Catalysed by beta-N-acetylhexosaminidase: nagZ (HC248_00800).
* Uroporphyrinogen I <=> Coproporphyrinogen I. Uroporphyrinogen I <=> Coproporphyrinogen I + 4 CO2 (R04972, EC 4.1.1.37). Catalysed by uroporphyrinogen decarboxylase: hemE.
* Protoporphyrin <=> Magnesium protoporphyrin. ATP + Protoporphyrin + Magnesium cation + H2O <=> ADP + Orthophosphate + Magnesium protoporphyrin + 2 H+ (R03877, EC 6.6.1.1). Catalysed by magnesium chelatase subunit I: bchI (HC248_02561).
* Heme <=> Heme O. Heme + H2O + trans,trans-Farnesyl diphosphate <=> Heme O + Diphosphate (R07411, EC 2.5.1.141). Catalysed by heme o synthase: ctaB (HC248_02756).
* Heme O <=> Heme A. Heme O + H2O + 2 Acceptor <=> Heme A + 2 Reduced acceptor (R07412, EC 1.17.99.9). Catalysed by heme a synthase: ctaA (HC248_02757).
* L-Proline <=> 1-Pyrroline-2-carboxylate. L-Proline + NAD+ <=> 1-Pyrroline-2-carboxylate + NADH + H+ (R01246, EC 1.5.1.1). Catalysed by 1-piperideine-2-carboxylate/1-pyrroline-2-carboxylate reductase [NAD(P)H]: ocd_2.
* L-Proline <=> 1-Pyrroline-2-carboxylate. L-Proline + NADP+ <=> 1-Pyrroline-2-carboxylate + NADPH + H+ (R01249, EC 1.5.1.1). Catalysed by 1-piperideine-2-carboxylate/1-pyrroline-2-carboxylate reductase [NAD(P)H]: ocd_2.
* L-Proline <=> Hydroxyproline. L-Proline + 2-Oxoglutarate + Oxygen <=> Hydroxyproline + Succinate + CO2 (R01252, EC 1.14.11.2). Catalysed by prolyl 4-hydroxylase: HC248_00912.
* Hydroxyproline <=> L-1-Pyrroline-3-hydroxy-5-carboxylate. Hydroxyproline + NAD+ <=> L-1-Pyrroline-3-hydroxy-5-carboxylate + NADH + H+ (R03291, EC 1.5.1.2). Catalysed by pyrroline-5-carboxylate reductase: proC.
* Hydroxyproline <=> L-1-Pyrroline-3-hydroxy-5-carboxylate. Hydroxyproline + NADP+ <=> L-1-Pyrroline-3-hydroxy-5-carboxylate + NADPH + H+ (R03293, EC 1.5.1.2). Catalysed by pyrroline-5-carboxylate reductase: proC.
* UMP <=> UTP. UTP + H2O <=> UMP + Diphosphate (R00662, EC 3.6.1.-). Catalysed by nucleoside triphosphate pyrophosphatase: yceF, maf; UTP pyrophosphatase: ygjP (HC248_00928).
* UMP <=> Uridine. UMP + H2O <=> Uridine + Orthophosphate (R00963, EC 3.1.3.5). Catalysed by 5'-nucleotidase: yhcR, HC248_02965; 5'/3'-nucleotidase: surE.
* UMP <=> Uracil. UMP + Diphosphate <=> Uracil + 5-Phospho-alpha-D-ribose 1-diphosphate (R00966, EC 2.4.2.9). Catalysed by uracil phosphoribosyltransferase: upp (HC248_01868); pyrimidine operon attenuation protein / uracil phosphoribosyltransferase: pyrR (HC248_03059).
* Riboflavin <=> FMN. FMN + H2O <=> Riboflavin + Orthophosphate (R00548, EC 3.1.3.102). Catalysed by FMN hydrolase / 5-amino-6-(5-phospho-D-ribitylamino)uracil phosphatase: yigB.
* Thiamin diphosphate <=> Thiamin monophosphate. Thiamin diphosphate + H2O <=> Thiamin monophosphate + Orthophosphate (R00615, EC 3.6.1.-). Catalysed by ribosome biogenesis GTPase / thiamine phosphate phosphatase: rsgA.
* Thiamin diphosphate <=> Thiamin triphosphate. Thiamin diphosphate + ADP <=> Thiamin triphosphate + AMP (R11319, EC 2.7.4.3). Catalysed by adenylate kinase: adk.
* Inositol 1-phosphate <=> myo-Inositol. Inositol 1-phosphate + H2O <=> myo-Inositol + Orthophosphate (R01185, EC 3.1.3.25). Catalysed by myo-inositol-1(or 4)-monophosphatase: suhB.
* Menaquinone <=> Menaquinol. Menaquinone + H+ + NADH <=> Menaquinol + NAD+ (R02964, EC 1.6.5.2). Catalysed by NAD(P)H dehydrogenase (quinone): fldP (HC248_01103).
* 3,4-Dihydroxybenzoate <=> 4-Carboxy-2-hydroxymuconate semialdehyde. 3,4-Dihydroxybenzoate + Oxygen <=> 4-Carboxy-2-hydroxymuconate semialdehyde (R01632, EC 1.13.11.8). Catalysed by protocatechuate 4,5-dioxygenase, alpha chain: ligA_1 (HC248_00683); protocatechuate 4,5-dioxygenase, beta chain: ligB (HC248_00684).
* 4-Hydroxybenzoate <=> 3,4-Dihydroxybenzoate. 4-Hydroxybenzoate + Oxygen + NADPH + H+ <=> 3,4-Dihydroxybenzoate + NADP+ + H2O (R01298, EC 1.14.13.2). Catalysed by p-hydroxybenzoate 3-monooxygenase: pobA (HC248_00692).
* 2-Polyprenyl-6-methoxy-1,4-benzoquinone <=> 2-Polyprenyl-3-methyl-6-methoxy-1,4-benzoquinone. 2-Polyprenyl-6-methoxy-1,4-benzoquinone + S-Adenosyl-L-methionine <=> 2-Polyprenyl-3-methyl-6-methoxy-1,4-benzoquinone + S-Adenosyl-L-homocysteine (R08774). Catalysed by demethylmenaquinone methyltransferase / 2-methoxy-6-polyprenyl-1,4-benzoquinol methylase: ubiE_1.
* 2-Polyprenyl-3-methyl-6-methoxy-1,4-benzoquinone <=> 2-Polyprenyl-3-methyl-5-hydroxy-6-methoxy-1,4-benzoquinone. 2-Polyprenyl-3-methyl-6-methoxy-1,4-benzoquinone + Reduced acceptor + Oxygen <=> 2-Polyprenyl-3-methyl-5-hydroxy-6-methoxy-1,4-benzoquinone + Acceptor + H2O (R08775, EC 1.14.13.-). Catalysed by 3-demethoxyubiquinol 3-hydroxylase: coq7_1, coq7_2.
* Links Ubiquinol and Ubiquinone. 2 Ubiquinol + Oxygen + 8 H+ <=> 2 Ubiquinone + 2 H2O + 8 H+ (R11335, EC 7.1.1.3). Catalysed by cytochrome o ubiquinol oxidase subunit II: cyoA (HC248_00307); cytochrome o ubiquinol oxidase subunit I: cyoB (HC248_00308).
* meso-2,6-Diaminoheptanedioate <=> UDP-N-acetylmuramoyl-L-alanyl-gamma-D-glutamyl-meso-2,6-diaminopimelate. ATP + UDP-N-acetylmuramoyl-L-alanyl-D-glutamate + meso-2,6-Diaminoheptanedioate <=> ADP + Orthophosphate + UDP-N-acetylmuramoyl-L-alanyl-gamma-D-glutamyl-meso-2,6-diaminopimelate (R02788, EC 6.3.2.13). Catalysed by UDP-N-acetylmuramoyl-L-alanyl-D-glutamate--2,6-diaminopimelate ligase: murE (HC248_02821).
* UDP-N-acetylmuramoyl-L-alanyl-gamma-D-glutamyl-meso-2,6-diaminopimelate <=> UDP-N-acetylmuramoyl-L-alanyl-D-glutamyl-6-carboxy-L-lysyl-D-alanyl-D-alanine. ATP + UDP-N-acetylmuramoyl-L-alanyl-gamma-D-glutamyl-meso-2,6-diaminopimelate + D-Alanyl-D-alanine <=> ADP + Orthophosphate + UDP-N-acetylmuramoyl-L-alanyl-D-glutamyl-6-carboxy-L-lysyl-D-alanyl-D-alanine (R04617, EC 6.3.2.10). Catalysed by UDP-N-acetylmuramoyl-tripeptide--D-alanyl-D-alanine ligase: murF (HC248_02820).
* UDP-N-acetylmuramoyl-L-alanyl-D-glutamyl-6-carboxy-L-lysyl-D-alanyl-D-alanine <=> Undecaprenyl-diphospho-N-acetylmuramoyl-L-alanyl-D-glutamyl-meso-2,6-diaminopimeloyl-D-alanyl-D-alanine. UDP-N-acetylmuramoyl-L-alanyl-D-glutamyl-6-carboxy-L-lysyl-D-alanyl-D-alanine + di-trans,poly-cis-Undecaprenyl phosphate <=> UMP + Undecaprenyl-diphospho-N-acetylmuramoyl-L-alanyl-D-glutamyl-meso-2,6-diaminopimeloyl-D-alanyl-D-alanine (R05630, EC 2.7.8.13). Catalysed by phospho-N-acetylmuramoyl-pentapeptide-transferase: mraY (HC248_02819).
* Undecaprenyl-diphospho-N-acetylmuramoyl-L-alanyl-D-glutamyl-meso-2,6-diaminopimeloyl-D-alanyl-D-alanine <=> Undecaprenyl-diphospho-N-acetylmuramoyl-(N-acetylglucosamine)-L-alanyl-D-glutamyl-meso-2,6-diaminopimeloyl-D-alanyl-D-alanine. Undecaprenyl-diphospho-N-acetylmuramoyl-L-alanyl-D-glutamyl-meso-2,6-diaminopimeloyl-D-alanyl-D-alanine + UDP-N-acetyl-alpha-D-glucosamine <=> Undecaprenyl-diphospho-N-acetylmuramoyl-(N-acetylglucosamine)-L-alanyl-D-glutamyl-meso-2,6-diaminopimeloyl-D-alanyl-D-alanine + UDP (R05032, EC 2.4.1.227). Catalysed by UDP-N-acetylglucosamine--N-acetylmuramyl-(pentapeptide) pyrophosphoryl-undecaprenol N-acetylglucosamine transferase: murG (HC248_02816).
* D-Glucuronolactone <=> D-Glucarate. D-Glucuronolactone + NAD+ + 2 H2O <=> D-Glucarate + NADH + H+ (R02957, EC 1.2.1.3). Catalysed by aldehyde dehydrogenase (NAD+): ald, puuC.
* 5-Dehydro-4-deoxy-D-glucarate <=> 2-Hydroxy-3-oxopropanoate. 5-Dehydro-4-deoxy-D-glucarate <=> Pyruvate + 2-Hydroxy-3-oxopropanoate (R02754, EC 4.1.2.20). Catalysed by 2-dehydro-3-deoxyglucarate aldolase: garL.
* 2-Dehydro-3-deoxy-L-arabinonate <=> 2,5-Dioxopentanoate. 2-Dehydro-3-deoxy-L-arabinonate <=> 2,5-Dioxopentanoate + H2O (R02278, EC 4.2.1.43). Catalysed by 2-keto-3-deoxy-L-arabinonate dehydratase: araD (HC248_02301).
* L-Arabinonate <=> 2-Dehydro-3-deoxy-L-arabinonate. L-Arabinonate <=> 2-Dehydro-3-deoxy-L-arabinonate + H2O (R02522, EC 4.2.1.25). Catalysed by L-arabonate dehydrase: araC_1 (HC248_02504).
* O-Succinyl-L-homoserine <=> 2-Oxobutanoate. O-Succinyl-L-homoserine + H2O <=> 2-Oxobutanoate + Succinate + Ammonia (R00999, EC 2.5.1.48). Catalysed by cystathionine gamma-synthase: metB.
* O-Succinyl-L-homoserine <=> L-Homocysteine. O-Succinyl-L-homoserine + Hydrogen sulfide <=> L-Homocysteine + Succinate (R01288, EC 2.5.1.48, 2.5.1.-). Catalysed by cystathionine gamma-synthase: metB; O-succinylhomoserine sulfhydrylase: metZ (HC248_02644).
* Indole-3-acetaldehyde <=> Indole-3-acetate. Indole-3-acetaldehyde + NAD+ + H2O <=> Indole-3-acetate + NADH + H+ (R02678, EC 1.2.1.3). Catalysed by aldehyde dehydrogenase (NAD+): ald, puuC.
* (Indol-3-yl)acetamide <=> Indole-3-acetate. (Indol-3-yl)acetamide + H2O <=> Indole-3-acetate + Ammonia (R03096, EC 3.5.1.4). Catalysed by amidase: gatA_2, fmdA, gatA_4.
* (Indol-3-yl)acetamide <=> 3-Indoleacetonitrile. (Indol-3-yl)acetamide <=> 3-Indoleacetonitrile + H2O (R04020, EC 4.2.1.84). Catalysed by nitrile hydratase subunit alpha: nhhA (HC248_01195); nitrile hydratase subunit beta: HC248_01193.
* Benzoyl-CoA <=> Benzoate. ATP + Benzoate + CoA <=> AMP + Diphosphate + Benzoyl-CoA (R01422, EC 6.2.1.25). Catalysed by benzoate-CoA ligase: bclA (HC248_01620).
* 3-Oxoadipyl-CoA <=> 3-Oxoadipate. Succinyl-CoA + 3-Oxoadipate <=> Succinate + 3-Oxoadipyl-CoA (R02990, EC 2.8.3.6). Catalysed by 3-oxoadipate CoA-transferase, alpha subunit: pcaI (HC248_03081); 3-oxoadipate CoA-transferase, beta subunit: pcaJ (HC248_03082).
* 3-Hydroxyanthranilate <=> Cinnavalininate. 2 3-Hydroxyanthranilate + 4 Oxygen <=> Cinnavalininate + 2 Superoxide + 2 Hydrogen peroxide + 2 H+ (R02670, EC 1.11.1.21, 1.11.1.6). Catalysed by catalase: HC248_01314, katB, srpA_2; catalase-peroxidase: katG.
* Nicotinate D-ribonucleotide <=> Nicotinate. Nicotinate D-ribonucleotide + Diphosphate + ADP + Orthophosphate <=> Nicotinate + 5-Phospho-alpha-D-ribose 1-diphosphate + ATP + H2O + H+ (R01724, EC 6.3.4.21). Catalysed by nicotinate phosphoribosyltransferase: pncB2 (HC248_01370).
* Nicotinate D-ribonucleotide <=> Nicotinate D-ribonucleoside. Nicotinate D-ribonucleotide + H2O <=> Nicotinate D-ribonucleoside + Orthophosphate (R03346, EC 3.1.3.5). Catalysed by 5'-nucleotidase: yhcR, HC248_02965; 5'/3'-nucleotidase: surE.
* NAD+ <=> NADP+. ATP + NAD+ <=> ADP + NADP+ (R00104, EC 2.7.1.23). Catalysed by NAD+ kinase: nadK (HC248_02715).
* NAD+ <=> NADP+. NADPH + NAD+ + H+ <=> NADP+ + NADH + H+ (R13176, EC 7.1.1.1). Catalysed by proton-translocating NAD(P)+ transhydrogenase subunit alpha: pntAA (HC248_00226), pntA (HC248_00227); proton-translocating NAD(P)+ transhydrogenase subunit beta: pntB (HC248_00228).
* dGDP <=> dGTP. dGTP + Pyruvate <=> dGDP + Phosphoenolpyruvate (R01858, EC 2.7.1.40). Catalysed by pyruvate kinase: pykA.
* dGDP <=> dGMP. ATP + dGMP <=> ADP + dGDP (R02090, EC 2.7.4.8). Catalysed by guanylate kinase: gmk.
* L-Alanine <=> D-Alanine (R00401, EC 5.1.1.1). Catalysed by alanine racemase: dadX (HC248_00097).
* Formate <=> CO2. Formate + NAD+ <=> H+ + CO2 + NADH (R00519, EC 1.17.1.9). Catalysed by formate dehydrogenase major subunit: fdhF_1 (HC248_00584), fdhF_2 (HC248_00590); formate dehydrogenase iron-sulfur subunit: fdhB1 (HC248_00591); formate dehydrogenase subunit gamma: fdoI (HC248_00593); formate dehydrogenase beta subunit: nuoF_1 (HC248_00583).
* 4-Guanidinobutanamide <=> 4-Guanidinobutanoate. 4-Guanidinobutanamide + H2O <=> 4-Guanidinobutanoate + Ammonia (R03180, EC 3.5.1.4). Catalysed by amidase: gatA_2, fmdA, gatA_4.
* D-Arginine <=> 5-Guanidino-2-oxopentanoate. D-Arginine + 2-Oxo acid <=> 5-Guanidino-2-oxopentanoate + D-Amino acid (R02924, EC 2.6.1.21). Catalysed by D-alanine transaminase: dat.
* Indole <=> L-Tryptophan. L-Serine + Indole <=> L-Tryptophan + H2O (R00674, EC 4.2.1.20). Catalysed by tryptophan synthase alpha chain: trpA; tryptophan synthase beta chain: trpB.
* Pyridoxal phosphate <=> Pyridoxamine phosphate. Pyridoxamine phosphate + H2O + Oxygen <=> Pyridoxal phosphate + Ammonia + Hydrogen peroxide (R00277, EC 1.4.3.5). Catalysed by pyridoxamine 5'-phosphate oxidase: pdxH_1, pdxH_2.
* D-Glucono-1,5-lactone <=> beta-D-Glucose. beta-D-Glucose + NAD+ <=> D-Glucono-1,5-lactone + NADH + H+ (R01520, EC 1.1.1.47). Catalysed by glucose 1-dehydrogenase: bacC (HC248_02507).
* D-Glucono-1,5-lactone <=> beta-D-Glucose. beta-D-Glucose + NADP+ <=> D-Glucono-1,5-lactone + NADPH + H+ (R01521, EC 1.1.1.47). Catalysed by glucose 1-dehydrogenase: bacC.
* D-Gluconic acid <=> 6-Phospho-D-gluconate. ATP + D-Gluconic acid <=> ADP + 6-Phospho-D-gluconate (R01737, EC 2.7.1.12). Catalysed by gluconokinase: HC248_03000.
* O-Phospho-L-serine <=> L-Cysteine. O-Phospho-L-serine + Hydrogen sulfide <=> L-Cysteine + Orthophosphate (R07274, EC 2.5.1.47). Catalysed by cysteine synthase: cysK_2.
* Thymine <=> Thymidine. Thymidine + Orthophosphate <=> Thymine + 2-Deoxy-D-ribose 1-phosphate (R01570, EC 2.4.2.2). Catalysed by purine/pyrimidine-nucleoside phosphorylase: ppnP.
* dTTP <=> dTMP. dTTP + H2O <=> dTMP + Diphosphate (R11323, EC 3.6.1.-). Catalysed by nucleoside triphosphate pyrophosphatase: yceF, maf.
* Thymidine <=> dTMP. dTMP + H2O <=> Thymidine + Orthophosphate (R01569, EC 3.1.3.5). Catalysed by 5'-nucleotidase: yhcR, HC248_02965; 5'/3'-nucleotidase: surE.
* 7,8-Diaminononanoate <=> 8-Amino-7-(carboxyamino)nonanoate. 7,8-Diaminononanoate + CO2 <=> 8-Amino-7-(carboxyamino)nonanoate (R12933, EC 6.3.3.3). Catalysed by dethiobiotin synthetase: bioD1.
* Pimeloyl-CoA <=> 6-Carboxyhex-2-enoyl-CoA. Pimeloyl-CoA + NAD+ <=> 6-Carboxyhex-2-enoyl-CoA + NADH + H+ (R05311, EC 1.3.1.62). Catalysed by pimeloyl-CoA dehydrogenase small subunit: acdA (HC248_00640).
* 3-Hydroxypimeloyl-CoA <=> 3-Oxopimeloyl-CoA. 3-Hydroxypimeloyl-CoA + NAD+ <=> 3-Oxopimeloyl-CoA + NADH + H+ (R05305, EC 1.1.1.35). Catalysed by 3-hydroxyacyl-CoA dehydrogenase: fadB, fadN.
* 3-Oxopimeloyl-CoA <=> Glutaryl-CoA. 3-Oxopimeloyl-CoA + CoA <=> Glutaryl-CoA + Acetyl-CoA (R05586, EC 2.3.1.16). Catalysed by acetyl-CoA acyltransferase: fadA_1, fadA_2.
* Biotin <=> Biotinyl-5'-AMP. ATP + Biotin <=> Diphosphate + Biotinyl-5'-AMP (R01074, EC 6.3.4.15). Catalysed by BirA family transcriptional regulator, biotin operon repressor / biotin---[acetyl-CoA-carboxylase] ligase: birA (HC248_03498).
* Biotinyl-5'-AMP <=> Holo-[carboxylase]. Biotinyl-5'-AMP + Apo-[carboxylase] <=> AMP + Holo-[carboxylase] (R05145, EC 6.3.4.15). Catalysed by BirA family transcriptional regulator, biotin operon repressor / biotin---[acetyl-CoA-carboxylase] ligase: birA.
* Urea <=> Urea-1-carboxylate. ATP + Urea + HCO3- <=> ADP + Orthophosphate + Urea-1-carboxylate (R00774, EC 6.3.4.6). Catalysed by urea/guanidine carboxylase: accA1_2 (HC248_02604).
* Urea-1-carboxylate <=> CO2. Urea-1-carboxylate + H2O <=> 2 CO2 + 2 Ammonia (R00005, EC 3.5.1.54). Catalysed by allophanate hydrolase: atzF (HC248_02603).
* Urea <=> HCO3-. Urea + 2 H2O <=> HCO3- + 2 Ammonia (R13420, EC 3.5.1.5). Catalysed by urease subunit alpha: ureC1 (HC248_00703); urease subunit beta: ureB (HC248_00704); urease subunit gamma: ureA (HC248_00705).
* HCO3- <=> CO2. HCO3- + H+ <=> CO2 + H2O (R10092, EC 4.2.1.1). Catalysed by carbonic anhydrase: cynT (HC248_01733), can (HC248_03116).
* Tetrahydrobiopterin <=> 4a-Hydroxytetrahydrobiopterin. L-Phenylalanine + Tetrahydrobiopterin + Oxygen <=> L-Tyrosine + 4a-Hydroxytetrahydrobiopterin (R07211, EC 1.14.16.1). Catalysed by phenylalanine-4-hydroxylase: phhA.
* 4a-Hydroxytetrahydrobiopterin <=> Dihydrobiopterin. 4a-Hydroxytetrahydrobiopterin <=> Dihydrobiopterin + H2O (R04734, EC 4.2.1.96). Catalysed by 4a-hydroxytetrahydrobiopterin dehydratase: HC248_00988.
* Tetrahydrobiopterin <=> 7,8-Dihydrobiopterin. Tetrahydrobiopterin + NADP+ <=> 7,8-Dihydrobiopterin + NADPH + H+ (R11765, EC 1.5.1.3). Catalysed by dihydrofolate reductase: folA.
* L-Ornithine <=> L-Proline. L-Ornithine <=> L-Proline + Ammonia (R00671, EC 4.3.1.12). Catalysed by ornithine cyclodeaminase: ocd_1 (HC248_00245).
* O-Acetyl-L-serine <=> S-Sulfo-L-cysteine. O-Acetyl-L-serine + Thiosulfate <=> S-Sulfo-L-cysteine + Acetate (R03132, EC 2.5.1.144). Catalysed by S-sulfo-L-cysteine synthase (O-acetyl-L-serine-dependent): cysM (HC248_00899).
* Reduced FMN <=> Dimethylbenzimidazole. Reduced FMN + Oxygen <=> Dimethylbenzimidazole + D-Erythrose 4-phosphate + H2O (R09083, EC 1.13.11.79). Catalysed by 5,6-dimethylbenzimidazole synthase: bluB (HC248_02569).
* 2-Hydroxy-5-carboxymethylmuconate semialdehyde <=> 5-Carboxymethyl-2-hydroxymuconate. 2-Hydroxy-5-carboxymethylmuconate semialdehyde + NADP+ + H2O <=> 5-Carboxymethyl-2-hydroxymuconate + NADPH + H+ (R04419, EC 1.1.1.312). Catalysed by 2-hydroxy-4-carboxymuconate semialdehyde hemiacetal dehydrogenase: ligC.
* Formaldehyde <=> S-(Hydroxymethyl)glutathione. Glutathione + Formaldehyde <=> S-(Hydroxymethyl)glutathione (R06982, EC 4.4.1.22). Catalysed by S-(hydroxymethyl)glutathione synthase: gfa (HC248_01255).
* S-(Hydroxymethyl)glutathione <=> S-Formylglutathione. S-(Hydroxymethyl)glutathione + NAD+ <=> S-Formylglutathione + NADH + H+ (R06983, EC 1.1.1.284). Catalysed by S-(hydroxymethyl)glutathione dehydrogenase / alcohol dehydrogenase: flhA_2.
* S-Formylglutathione <=> Formate. S-Formylglutathione + H2O <=> Formate + Glutathione (R00527, EC 3.1.2.12). Catalysed by S-formylglutathione hydrolase: fghA (HC248_01523).
* D-Galacturonate <=> D-Galactaro-1,5-lactone. D-Galacturonate + NAD+ <=> D-Galactaro-1,5-lactone + NADH + H+ (R10841, EC 1.1.1.203). Catalysed by uronate dehydrogenase: udh (HC248_01349).
* Molybdoenzyme molybdenum cofactor <=> Guanylyl molybdenum cofactor. Molybdoenzyme molybdenum cofactor + GTP <=> Guanylyl molybdenum cofactor + Diphosphate (R11581, EC 2.7.7.77). Catalysed by molybdenum cofactor guanylyltransferase: mobA (HC248_02100).
* Molybdoenzyme molybdenum cofactor <=> Cytidylyl molybdenum cofactor. Molybdoenzyme molybdenum cofactor + CTP <=> Cytidylyl molybdenum cofactor + Diphosphate (R11582, EC 2.7.7.76). Catalysed by molybdenum cofactor cytidylyltransferase: pucB (HC248_01035).
* 5-Oxoproline <=> L-Glutamate. ATP + 5-Oxoproline + 2 H2O <=> ADP + Orthophosphate + L-Glutamate (R00251, EC 3.5.2.9). Catalysed by 5-oxoprolinase (ATP-hydrolysing): apc3 (HC248_01763).
* Propanoate <=> Propanoyl-CoA. ATP + Propanoate + CoA <=> AMP + Diphosphate + Propanoyl-CoA (R00925, EC 6.2.1.1, 6.2.1.17). Catalysed by acetyl-CoA synthetase: acs_2, acsA; propionyl-CoA synthetase: acs_1 (HC248_01237).
* myo-Inositol 4-phosphate <=> myo-Inositol. myo-Inositol 4-phosphate + H2O <=> myo-Inositol + Orthophosphate (R01186, EC 3.1.3.25). Catalysed by myo-inositol-1(or 4)-monophosphatase: suhB.
* 4-Aminobutyraldehyde <=> 4-Aminobutanoate. 4-Aminobutyraldehyde + NADP+ + H2O <=> 4-Aminobutanoate + NADPH + H+ (R01986, EC 1.2.1.3). Catalysed by aldehyde dehydrogenase (NAD+): ald, puuC.
* 4-Aminobutyraldehyde <=> 4-Aminobutanoate. 4-Aminobutyraldehyde + NAD+ + H2O <=> 4-Aminobutanoate + NADH + H+ (R02549, EC 1.2.1.3). Catalysed by aldehyde dehydrogenase (NAD+): ald, puuC.
* 3,4-Dihydroxymandelaldehyde <=> 3,4-Dihydroxyphenylethyleneglycol. 3,4-Dihydroxyphenylethyleneglycol + NAD+ <=> 3,4-Dihydroxymandelaldehyde + NADH + H+ (R04880, EC 1.1.1.1). Catalysed by S-(hydroxymethyl)glutathione dehydrogenase / alcohol dehydrogenase: flhA_2.
* Creatinine <=> Creatine. Creatinine + H2O <=> Creatine (R01884, EC 3.5.2.10). Catalysed by creatinine amidohydrolase: mftE (HC248_00448), crnA (HC248_02611).
* L-Glutamate 5-semialdehyde <=> L-Glutamate. L-Glutamate 5-semialdehyde + NAD+ + H2O <=> L-Glutamate + NADH + H+ (R00245, EC 1.2.1.88). Catalysed by RHH-type transcriptional regulator, proline utilization regulon repressor / proline dehydrogenase / delta 1-pyrroline-5-carboxylate dehydrogenase: putA.
* Parapyruvate <=> Pyruvate. Parapyruvate <=> 2 Pyruvate (R00008, EC 4.1.3.17). Catalysed by 4-hydroxy-4-methyl-2-oxoglutarate aldolase: proA_2 (HC248_00681).
* sn-Glycerol 3-phosphate <=> Glycerone phosphate. sn-Glycerol 3-phosphate + NAD+ <=> Glycerone phosphate + NADH + H+ (R00842, EC 1.1.1.94). Catalysed by glycerol-3-phosphate dehydrogenase (NAD(P)+): gpsA (HC248_00575).
* sn-Glycerol 3-phosphate <=> Glycerone phosphate. sn-Glycerol 3-phosphate + NADP+ <=> Glycerone phosphate + NADPH + H+ (R00844, EC 1.1.1.94). Catalysed by glycerol-3-phosphate dehydrogenase (NAD(P)+): gpsA.
* sn-Glycerol 3-phosphate <=> Glycerol. ATP + Glycerol <=> ADP + sn-Glycerol 3-phosphate (R00847, EC 2.7.1.30). Catalysed by glycerol kinase: glpK (HC248_01724).
* sn-Glycerol 3-phosphate <=> Glycerone phosphate. sn-Glycerol 3-phosphate + FAD <=> Glycerone phosphate + FADH2 (R00848, EC 1.1.5.3). Catalysed by glycerol-3-phosphate dehydrogenase: glpD2 (HC248_01732).
* sn-Glycerol 3-phosphate <=> 1-Acyl-sn-glycerol 3-phosphate. Acyl phosphate + sn-Glycerol 3-phosphate <=> 1-Acyl-sn-glycerol 3-phosphate + Orthophosphate (R12241, EC 2.3.1.275). Catalysed by acyl phosphate:glycerol-3-phosphate acyltransferase: plsY (HC248_02658).
* 1-Organyl-2-lyso-sn-glycero-3-phosphocholine <=> 1-Radyl-2-acyl-sn-glycero-3-phosphocholine. 1-Radyl-2-acyl-sn-glycero-3-phosphocholine + H2O <=> 1-Organyl-2-lyso-sn-glycero-3-phosphocholine + Carboxylate (R07387, EC 3.1.1.4). Catalysed by phospholipase A1/A2: HC248_00439.
* 1,2-Diacyl-sn-glycerol <=> Phosphatidate. ATP + 1,2-Diacyl-sn-glycerol <=> ADP + Phosphatidate (R02240, EC 2.7.1.107). Catalysed by diacylglycerol kinase (ATP): dgkA (HC248_02090).
* Ethanolamine <=> Acetaldehyde. Ethanolamine <=> Acetaldehyde + Ammonia (R00749, EC 4.3.1.7). Catalysed by ethanolamine ammonia-lyase large subunit: eutB (HC248_00054); ethanolamine ammonia-lyase small subunit: eutC (HC248_00055).
* CDP-diacylglycerol <=> Phosphatidylglycerophosphate. CDP-diacylglycerol + sn-Glycerol 3-phosphate <=> CMP + Phosphatidylglycerophosphate (R01801, EC 2.7.8.5). Catalysed by CDP-diacylglycerol---glycerol-3-phosphate 3-phosphatidyltransferase: pgsA (HC248_01379).
* Phosphatidylglycerophosphate <=> Phosphatidylglycerol. Phosphatidylglycerophosphate + H2O <=> Phosphatidylglycerol + Orthophosphate (R02029, EC 3.1.3.27). Catalysed by phosphatidylglycerophosphatase A: pgpA (HC248_00261).
* Cardiolipin <=> Phosphatidylglycerol. 2 Phosphatidylglycerol <=> Cardiolipin + Glycerol (R07390, EC 2.7.8.-). Catalysed by cardiolipin synthase A/B: clsB (HC248_00552), clsA (HC248_01683).
* Cardiolipin <=> Phosphatidylglycerol. Phosphatidylglycerol + Phosphatidylethanolamine <=> Cardiolipin + Ethanolamine (R11062, EC 2.7.8.-). Catalysed by cardiolipin synthase C: clsC (HC248_00454).
* D-Glucose 6-phosphate <=> D-Glucose. ATP + D-Glucose <=> ADP + D-Glucose 6-phosphate (R00299, EC 2.7.1.2). Catalysed by glucokinase: glk.
* D-Glucose 6-phosphate <=> D-Fructose 6-phosphate (R00771, EC 5.3.1.9). Catalysed by glucose-6-phosphate isomerase: pgi.
* D-Ornithine <=> 5-Amino-2-oxopentanoic acid. D-Ornithine + 2-Oxo acid <=> 5-Amino-2-oxopentanoic acid + D-Amino acid (R02459, EC 2.6.1.21). Catalysed by D-alanine transaminase: dat.
* Glutathione <=> Cys-Gly. Glutathione + H2O <=> Cys-Gly + L-Glutamate (R00494, EC 3.4.19.13). Catalysed by gamma-glutamyltranspeptidase / glutathione hydrolase: ywrD_1 (HC248_00626), ggt (HC248_01357), ywrD_2 (HC248_02618).
* Cys-Gly <=> Glycine + L-Cysteine. Cys-Gly + H2O <=> L-Cysteine + Glycine (R00899, EC 3.4.11.1, 3.4.11.2). Catalysed by leucyl aminopeptidase: pepA (HC248_01740); aminopeptidase N: pepN (HC248_02668).
* Glutathione <=> (5-L-Glutamyl)-L-amino acid. Glutathione + L-Amino acid <=> Cys-Gly + (5-L-Glutamyl)-L-amino acid (R01262, EC 2.3.2.2). Catalysed by gamma-glutamyltranspeptidase / glutathione hydrolase: ywrD_1, ggt, ywrD_2.
* Glutathione <=> R-S-Glutathione. RX + Glutathione <=> Halide + R-S-Glutathione (R03522, EC 2.5.1.18). Catalysed by glutathione S-transferase: HC248_02419, sspA_2 (HC248_03008).
* R-S-Glutathione <=> R-S-Cysteinylglycine. R-S-Glutathione + H2O <=> R-S-Cysteinylglycine + L-Glutamate (R03916, EC 2.3.2.2). Catalysed by gamma-glutamyltranspeptidase / glutathione hydrolase: ywrD_1, ggt, ywrD_2.
* R-S-Cysteinylglycine <=> S-Substituted L-cysteine. R-S-Cysteinylglycine + H2O <=> S-Substituted L-cysteine + Glycine (R04951, EC 3.4.11.1, 3.4.11.2). Catalysed by leucyl aminopeptidase: pepA; aminopeptidase N: pepN.
* Glutathione disulfide <=> Glutathione. 2 Glutathione + NADP+ <=> Glutathione disulfide + NADPH + H+ (R00115, EC 1.8.1.7). Catalysed by glutathione reductase (NADPH): garB (HC248_00362).
* Glutathione <=> 5-Oxoproline + Cys-Gly. Glutathione <=> Cys-Gly + 5-Oxoproline (R11861, EC 4.3.2.7). Catalysed by glutathione-specific gamma-glutamylcyclotransferase: chaC (HC248_01036).
* Glutathione disulfide <=> Glutathione. Hydrogen peroxide + 2 Glutathione <=> Glutathione disulfide + 2 H2O (R00274, EC 1.11.1.9). Catalysed by glutathione peroxidase: gpx1_1 (HC248_00094), gpx1_2 (HC248_03464).
